UDP-N-acetyl-D-glucosamine biosynthesis I in an organism that the file does not name
Subsystem of halo_metacyc_kegg (Halo-GEM), a genome-scale metabolic model of an organism that the file does not name. It holds 5 reactions and 5 genes.

1. glucose-6-phosphate isomerase;phosphoglucose isomerase;phosphohexose isomerase;glucose 6-phosphate isomerase;Glucose-6-phosphate isomerase, EC 5.3.1.9
   D-glucose-6-phosphate <-> beta-D-fructofuranose 6-phosphate  (system)
   Genes: TD01GL001404 or TD01GL002404

2. L-glutaminemdashD-fructose-6-phosphate aminotransferase;D-glucosamine-6-phosphate synthase;glucosamine:fructose-6-phosphate aminotransferase;glutamine:fructose-6-phosphate amidotransferase;glutaminemdashfructose-6-phosphate transaminase;glucosamine-fructose-6-phosphate aminotransferase, EC 2.6.1.16
   beta-D-fructofuranose 6-phosphate + L-glutamine <-> D-Glucosamine phosphate + L-glutamate  (system)
   Genes: TD01GL002494

3. phosphoglucosamine mutase, EC 5.4.2.10
   D-Glucosamine phosphate <-> alpha-D-glucosamine 1-phosphate  (system)
   Genes: TD01GL002493

4. glucosamine-1-phosphate N-acetyltransferase;glucosamine-1-phosphate acetyltransferase, EC 2.3.1.157
   acetyl-CoA + alpha-D-glucosamine 1-phosphate -> CoA + N-acetyl-alpha-D-glucosamine 1-phosphate + H+  (system)
   Genes: TD01GL003773

5. UDP-N-acetylglucosamine pyrophosphorylase;UDP-N-acetylglucosamine diphosphorylase;N-acetylglucosamine-1-phosphate uridyltransferase;N-acetylglucosamine-1-phosphate uridylyltransferase, EC 2.7.7.23
   N-acetyl-alpha-D-glucosamine 1-phosphate + H+ + UTP -> diphosphate + UDP-N-acetyl-alpha-D-glucosamine  (system)
   Genes: TD01GL003773